One subsystem of GCF_020709245.1 (pascalaldo/bigg_models_data), a genome-scale metabolic model of an organism or community that the file does not name: 4 reactions and 4 genes.
The model file names no subsystems; reactions are grouped by the subsystem or pathway that their identifiers have in BiGG, VMH, KEGG or MetaCyc, so a group may be only a fragment of its pathway.

reaction | equation | compartment | EC | gene rule | PMID
Galactose-6-phosphate isomerase | D-Galactose 6-phosphate <-> D-Tagatose 6-phosphate | cytosol | - | CLOINNGCF_020709245_00370 | -
CT6PT | CTP + D-Tagatose 6-phosphate -> CDP + H+ + D-Tagatose 1,6-biphosphate | cytosol | - | CLOINNGCF_020709245_17495 | -
UT6PT | D-Tagatose 6-phosphate + UTP -> H+ + D-Tagatose 1,6-biphosphate + UDP | cytosol | - | CLOINNGCF_020709245_17495 | -
Aldose 1-epimerase (galactose) | Beta D-Galactose -> D-Galactose | cytosol | 5.1.3.3 | CLOINNGCF_020709245_15095 or CLOINNGCF_020709245_19860 | -

Genes: CLOINNGCF_020709245_17495, CLOINNGCF_020709245_00370, CLOINNGCF_020709245_15095, CLOINNGCF_020709245_19860

Subsystem: Galactose metabolism